HBEC_with_HMPV_VBOF (MSBIDynamics/HMPV-Host-VBOF): Propanoate metabolism
Organism: Homo sapiens
5 reactions and 9 genes.
The model file names no subsystems; reactions are grouped by the subsystem or pathway that their identifiers have in BiGG, VMH, KEGG or MetaCyc, so a group may be only a fragment of its pathway.

- 2 Hydroxybutyrate + NAD+ <-> 2-Oxobutanoate + H+ + NADH in the cytosol. 2 HydroxybutyrateNAD oxidoreductase (EC 1.1.1.27), encoded by (LDHA and LDHB) or LDHB or LDHAL6B or LDHA or UEVLD or LDHAL6A or LDHC or LDHC.
- Acetoacetate + ATP + CoA <-> Acetoacetyl-CoA + AMP + Diphosphate in the cytosol. Acetoacetyl-CoA:acetate CoA-transferase (EC 6.2.1.16), encoded by AACS.
- ATP + CoA + Propionate (n-C3:0) -> AMP + Propanoyl-CoA + Diphosphate in the cytosol. Acetyl-CoA synthase (propionate) (EC 6.2.1.17), encoded by ACSS2 or ACSS2 or AACS.
- Acetoacetate + H+ -> Acetone + CO2 in the mitochondria. Acetoacetate decarboxylation (irreversible), mitochondrial (EC 4.1.1.4), no gene assigned.
- CoA + Malonate semialdehyde + NAD+ -> Acetyl-CoA + CO2 + NADH in the mitochondria. Methylmalonate-semialdehyde dehydrogenase (acylating) (EC 1.2.1.18, 1.2.1.27), encoded by ALDH6A1.